Cardiolipin Biosynthesis CL(i-14:0/i-14:0/a-17:0/i-24:0) (SMP0062363, PW063315)

Organism: Homo sapiens
Category: Disease

Description
Cardiolipin (CL) is an important component of the inner mitochondrial membrane where it constitutes about 20% of the total lipid composition. It is essential for the optimal function of numerous enzymes that are involved in mitochondrial energy metabolism. (Wikipedia) Cardiolipin biosynthesis occurs mainly in the mitochondria, but there also exists an alternative synthesis route for CDP-diacylglycerol that takes place in the endoplasmic reticulum. This second route may supplement this pathway. All membrane-localized enzymes are coloured dark green in the image. First, dihydroxyacetone phosphate (or glycerone phosphate) from glycolysis is used by the cytosolic enzyme glycerol-3-phosphate dehydrogenase [NAD(+)] to synthesize sn-glycerol 3-phosphate. Second, the mitochondrial outer membrane enzyme glycerol-3-phosphate acyltransferase esterifies an acyl-group to the sn-1 position of sn-glycerol 3-phosphate to form 1-acyl-sn-glycerol 3-phosphate (lysophosphatidic acid or LPA). Third, the enzyme 1-acyl-sn-glycerol-3-phosphate acyltransferase converts LPA into phosphatidic acid (PA or 1,2-diacyl-sn-glycerol 3-phosphate) by esterifying an acyl-group to the sn-2 position of the glycerol backbone. PA is then transferred to the inner mitochondrial membrane to continue cardiolipin synthesis. Fourth, magnesium-dependent phosphatidate cytidylyltransferase catalyzes the conversion of PA into CDP-diacylglycerol. Fifth, CDP-diacylglycerol--glycerol-3-phosphate 3-phosphatidyltransferase synthesizes phosphatidylglycerophosphate (PGP). Sixth, phosphatidylglycerophosphatase and protein-tyrosine phosphatase dephosphorylates PGP to form phosphatidylglycerol (PG). Last, cardiolipin synthase catalyzes the synthesis of cardiolipin by transferring a phosphatidyl group from a second CDP-diacylglycerol to PG. It requires a divalent metal cation cofactor. Newly synthesized cardiolipins undergo remodeling, a process carried out by the enzyme tafazzin. A mutated tafazzin gene disrupts this post-synthetic remodeling and causes Barth syndrome (BTHS), an X-linked human disease (PMID: 16973164). BTHS patients seem to lack acyl specificity and consequently, many potential cardiolipin species can exist (PMID: 16226238).

Proteins
Phosphatidate cytidylyltransferase 2 (CDS2, O95674); Cardiolipin synthase (CRLS1, Q9UJA2); CDP-diacylglycerol--glycerol-3-phosphate 3-phosphatidyltransferase, mitochondrial (PGS1, Q32NB8); Glycerol-3-phosphate acyltransferase 1, mitochondrial (GPAM, Q9HCL2); Glycerol-3-phosphate dehydrogenase [NAD(+)], cytoplasmic (GPD1, P21695); Phosphatidylglycerophosphatase and protein-tyrosine phosphatase 1 (PTPMT1, Q8WUK0); 1-acyl-sn-glycerol-3-phosphate acyltransferase epsilon (AGPAT5, Q9NUQ2)

Metabolites
CDP-DG(a-17:0/i-24:0); CDP-DG(i-14:0/i-14:0); CL(i-14:0/i-14:0/a-17:0/i-24:0); Coenzyme A; Cytidine monophosphate; Cytidine triphosphate; Dihydroxyacetone phosphate; Glycerol 3-phosphate; Hydrogen Ion; Isotetradecanoyl-CoA; LPA(i-14:0/0:0); NAD; NADH; PA(i-14:0/i-14:0); PG(i-14:0/i-14:0); PGP(i-14:0/i-14:0); Phosphate; Pyrophosphate; Water

Reactions
1. NADH + Dihydroxyacetone phosphate + Hydrogen Ion => NAD + Glycerol 3-phosphate; enzyme: Glycerol-3-phosphate dehydrogenase [NAD(+)], cytoplasmic (GPD1)
2. Isotetradecanoyl-CoA + Glycerol 3-phosphate => Coenzyme A + LPA(i-14:0/0:0); enzyme: Glycerol-3-phosphate acyltransferase 1, mitochondrial (GPAM)
3. LPA(i-14:0/0:0) + Isotetradecanoyl-CoA => Coenzyme A + PA(i-14:0/i-14:0); enzyme: 1-acyl-sn-glycerol-3-phosphate acyltransferase epsilon (AGPAT5)
4. PA(i-14:0/i-14:0) + Cytidine triphosphate => CDP-DG(i-14:0/i-14:0) + Pyrophosphate; enzyme: Phosphatidate cytidylyltransferase 2 (CDS2); EC 2.7.7.41
5. CDP-DG(i-14:0/i-14:0) + Glycerol 3-phosphate => Cytidine monophosphate + PGP(i-14:0/i-14:0); enzyme: CDP-diacylglycerol--glycerol-3-phosphate 3-phosphatidyltransferase, mitochondrial (PGS1); EC 2.7.8.5
6. PGP(i-14:0/i-14:0) + Water => PG(i-14:0/i-14:0) + Phosphate; enzyme: Phosphatidylglycerophosphatase and protein-tyrosine phosphatase 1 (PTPMT1)
7. PG(i-14:0/i-14:0) + CDP-DG(a-17:0/i-24:0) => Cytidine monophosphate + CL(i-14:0/i-14:0/a-17:0/i-24:0); enzyme: Cardiolipin synthase (CRLS1)

Linked pathways
Glycolysis via Dihydroxyacetone phosphate

References
PMID 16678169, PMID 21173190, PMID 22409430, PMID 18238778, PMID 16460752, PMID 24549054, PMID 7772607, PMID 14702039, PMID 17974005